Path2Models BMID000000142205: Glycine, serine and threonine metabolism
Organism: Chlamydia trachomatis L2b/795
10 reactions and 15 genes.
The model assigns no subsystems; reactions are grouped by the KEGG pathway of their KEGG reaction, so a group may be only a fragment of its pathway. Arrows are two-way because the pipeline did not curate directions.

1. 2-Phospho-D-glycerate 2,3-phosphomutase, EC 5.4.2.1, 5.4.2.4
   3-phospho-D-glycerate <-> 2-phospho-D-glycerate  (intracellular)
   Genes: L2B795_00762 or MetaCyc_GJU4_763_MONOMER

2. ATP:L-aspartate 4-phosphotransferase, EC 2.7.2.4
   ATP + L-aspartate(1-) <-> 4-phosphonato-L-aspartic acid(2-) + ADP  (intracellular)
   Genes: L2B795_00376 or MetaCyc_GJU4_383_MONOMER or MetaCyc_GJU4_713_MONOMER

3. L-Aspartate-4-semialdehyde:NADP+ oxidoreductase (phosphorylating), EC 1.2.1.11
   H(+) + 4-phosphonato-L-aspartic acid(2-) + NADPH <-> L-aspartate 4-semialdehyde + NADP(+) + phosphate  (intracellular)
   Genes: L2B795_00377 or MetaCyc_GJU4_384_MONOMER

4. L-homoserine:NADP+ oxidoreductase, EC 1.1.1.3
   H(+) + L-aspartate 4-semialdehyde + NADPH <-> L-homoserine zwitterion + NADP(+)  (intracellular)
   Genes: MetaCyc_GJU4_383_MONOMER

5. dihydrolipoylprotein:NAD+ oxidoreductase, EC 1.8.1.4
   H(+) + NADH(2-) + lipoylprotein <-> dihydrolipoylprotein + NAD(+)  (intracellular)
   Genes: L2B795_00585

6. S-aminomethyldihydrolipoylprotein:(6S)-tetrahydrofolate aminomethyltransferase (ammonia-forming), EC 2.1.2.10
   NH4(+) + dihydrolipoylprotein + (6R)-5,10-methylenetetrahydrofolate <-> (6S)-5,6,7,8-tetrahydrofolate + S(8)-aminomethyldihydrolipoylprotein  (intracellular)
   Genes: L2B795_00451

7. 5,10-Methylenetetrahydrofolate:glycine hydroxymethyltransferase, EC 2.1.2.1
   (6R)-5,10-methylenetetrahydrofolate + H2O + glycine <-> L-serine + (6S)-5,6,7,8-tetrahydrofolate  (intracellular)
   Genes: L2B795_00451 or MetaCyc_GJU4_458_MONOMER

8. CDP-diacylglycerol:L-serine 3-phosphatidyltransferase, EC 2.7.8.8
   H(+) + CMP + 3-sn-phosphatidyl-L-serine <-> a CDP-diacylglycerol + L-serine  (intracellular)
   Genes: L2B795_00879 or MetaCyc_GJU4_879_MONOMER

9. L-serine hydro-lyase [adding 1-C-(indol-3-yl)glycerol 3-phosphate; L-tryptophan and glyceraldehyde-3-phosphate-forming], EC 4.2.1.20
   H2O + D-glyceraldehyde 3-phosphate + L-tryptophan zwitterion <-> L-serine + (1S,2R)-1-C-(indol-3-yl)glycerol 3-phosphate(2-)  (intracellular)
   Genes: L2B795_00171 or L2B795_00172 or MetaCyc_GJU4_176_MONOMER

10. L-Serine:glyoxylate aminotransferase, EC 2.6.1.45
   L-serine + glyoxylate <-> glycine + 3-hydroxypyruvate  (intracellular)
   Genes: L2B795_00451

Genes: L2B795_00762, MetaCyc_GJU4_763_MONOMER, L2B795_00376, MetaCyc_GJU4_383_MONOMER, MetaCyc_GJU4_713_MONOMER, L2B795_00451, MetaCyc_GJU4_458_MONOMER, L2B795_00377, MetaCyc_GJU4_384_MONOMER, L2B795_00585, L2B795_00879, MetaCyc_GJU4_879_MONOMER, L2B795_00171, L2B795_00172, MetaCyc_GJU4_176_MONOMER